A KEGG organism pathway
Organism: Propionibacterium freudenreichii subsp. freudenreichii DSM 20271 (Prokaryotes > Bacteria > Actinomycetota > Propionibacterium)
Projected from a reference pathway through KEGG orthologs, so not all of it need apply to this organism.

Reaction sequence 1 (genes listed for only part of it):
1) Pyruvate => (R)-2-Methylmalate. Reaction R07399. No gene is listed for this step.
2) (R)-2-Methylmalate <=> 2-Methylmaleate. (R)-2-Methylmalate <=> 2-Methylmaleate + H2O (R03896, EC 4.2.1.35). Catalysed by 3-isopropylmalate/(R)-2-methylmalate dehydratase large subunit: RM25_0867; 3-isopropylmalate/(R)-2-methylmalate dehydratase small subunit: RM25_0868.
3) 2-Methylmaleate <=> D-erythro-3-Methylmalate. 2-Methylmaleate + H2O <=> D-erythro-3-Methylmalate (R03898, EC 4.2.1.35). Catalysed by 3-isopropylmalate/(R)-2-methylmalate dehydratase large subunit: RM25_0867; 3-isopropylmalate/(R)-2-methylmalate dehydratase small subunit: RM25_0868.
4) D-erythro-3-Methylmalate <=> 2-Oxobutanoate. 2-Oxobutanoate + CO2 + NADH + H+ <=> D-erythro-3-Methylmalate + NAD+ (R00994, EC 1.1.1.85). Catalysed by 3-isopropylmalate dehydrogenase: RM25_0859.

Further reactions:
- Pyruvate => (S)-2-Acetolactate. (S)-2-Acetolactate + CO2 <=> 2 Pyruvate (R00226, EC 2.2.1.6). Catalysed by acetolactate synthase I/II/III large subunit: RM25_1279; acetolactate synthase I/III small subunit: RM25_1278.
- (S)-2-Acetolactate => (R)-Acetoin. (S)-2-Acetolactate <=> (R)-Acetoin + CO2 (R02948, EC 4.1.1.5). Catalysed by acetolactate decarboxylase: RM25_1031.

The pathway described above: C5-Branched dibasic acid metabolism - Propionibacterium freudenreichii subsp. freudenreichii DSM 20271
KEGG pathway pfre00660
Class: Metabolism > Carbohydrate metabolism
